Cardiolipin Biosynthesis CL(14:1(9Z)/15:0/16:1(9Z)/20:4(8Z,11Z,14Z,17Z)) (SMP0097140, PW098163)

Organism: Drosophila melanogaster
Category: Metabolite Pathway / Metabolic

Reactions:
1. NADH + Dihydroxyacetone phosphate + Hydrogen Ion => NAD + Glycerol 3-phosphate; enzyme: Glycerol-3-phosphate dehydrogenase [NAD(+)], cytoplasmic (Gpdh)
2. Myristoleoyl-CoA + Glycerol 3-phosphate => Coenzyme A + LPA(14:1(9Z)/0:0); enzyme: BcDNA.GH07066 (mino)
3. Pentadecanoyl-CoA + LPA(14:1(9Z)/0:0) => Coenzyme A + PA(14:1(9Z)/15:0); enzyme: 1-acyl-sn-glycerol-3-phosphate acyltransferase (Agpat1)
4. Transport: PA(14:1(9Z)/15:0) [Mitochondrial Outer Membrane] => PA(14:1(9Z)/15:0) [Mitochondrial Inner Membrane]
5. Cytidine triphosphate + PA(14:1(9Z)/15:0) => CDP-DG(14:1(9Z)/15:0) + Pyrophosphate; enzyme: Phosphatidate cytidylyltransferase (CdsA-RA); EC 2.7.7.41
6. CDP-DG(14:1(9Z)/15:0) + Glycerol 3-phosphate => Cytidine monophosphate + PGP(14:1(9Z)/15:0); enzyme: CDP-diacylglycerol--glycerol-3-phosphate 3-phosphatidyltransferase (PL D); EC 2.7.8.5
7. Water + PGP(14:1(9Z)/15:0) => PG(14:1(9Z)/15:0) + Phosphate; enzyme: Phosphatidylglycerophosphatase and protein-tyrosine phosphatase 1 (PTPMT1)
8. CDP-DG(16:1(9Z)/20:4(8Z,11Z,14Z,17Z)) + PG(14:1(9Z)/15:0) => Cytidine monophosphate + CL(14:1(9Z)/15:0/16:1(9Z)/20:4(8Z,11Z,14Z,17Z)); enzyme: Probable cardiolipin synthase (CMP-forming) (CLS)

Linked pathways:
Glycolysis via Dihydroxyacetone phosphate

Proteins:
Phosphatidate cytidylyltransferase (CdsA-RA, B6IDT4); BcDNA.GH07066 (mino, Q9Y137); 1-acyl-sn-glycerol-3-phosphate acyltransferase (Agpat1, Q9VYJ4); Glycerol-3-phosphate dehydrogenase [NAD(+)], cytoplasmic (Gpdh, Q9VML0); CDP-diacylglycerol--glycerol-3-phosphate 3-phosphatidyltransferase (PL D, Q9VE36); Phosphatidylglycerophosphatase and protein-tyrosine phosphatase 1 (PTPMT1, Q9VCI6); Probable cardiolipin synthase (CMP-forming) (CLS, Q9VBN4)

Metabolites:
CDP-DG(14:1(9Z)/15:0); CDP-DG(16:1(9Z)/20:4(8Z,11Z,14Z,17Z)); CL(14:1(9Z)/15:0/16:1(9Z)/20:4(8Z,11Z,14Z,17Z)); Coenzyme A; Cytidine monophosphate; Cytidine triphosphate; Dihydroxyacetone phosphate; Glycerol 3-phosphate; Hydrogen Ion; LPA(14:1(9Z)/0:0); Myristoleoyl-CoA; NAD; NADH; PA(14:1(9Z)/15:0); PG(14:1(9Z)/15:0); PGP(14:1(9Z)/15:0); Pentadecanoyl-CoA; Phosphate; Pyrophosphate; Water

Summary:
Cardiolipin (CL) is an important component of the inner mitochondrial membrane where it constitutes about 20% of the total lipid composition. It is essential for the optimal function of numerous enzymes that are involved in mitochondrial energy metabolism (Wikipedia). Cardiolipin biosynthesis occurs mainly in the mitochondria, but there also exists an alternative synthesis route for CDP-diacylglycerol that takes place in the endoplasmic reticulum. This second route may supplement this pathway. All membrane-localized enzymes are coloured dark green in the image. First, dihydroxyacetone phosphate (or glycerone phosphate) from glycolysis is used by the cytosolic enzyme glycerol-3-phosphate dehydrogenase [NAD(+)] to synthesize sn-glycerol 3-phosphate. Second, the mitochondrial outer membrane enzyme glycerol-3-phosphate acyltransferase esterifies an acyl-group to the sn-1 position of sn-glycerol 3-phosphate to form 1-acyl-sn-glycerol 3-phosphate (lysophosphatidic acid or LPA). Third, the enzyme 1-acyl-sn-glycerol-3-phosphate acyltransferase converts LPA into phosphatidic acid (PA or 1,2-diacyl-sn-glycerol 3-phosphate) by esterifying an acyl-group to the sn-2 position of the glycerol backbone. PA is then transferred to the inner mitochondrial membrane to continue cardiolipin synthesis. Fourth, magnesium-dependent phosphatidate cytidylyltransferase catalyzes the conversion of PA into CDP-diacylglycerol. Fifth, CDP-diacylglycerol--glycerol-3-phosphate 3-phosphatidyltransferase synthesizes phosphatidylglycerophosphate (PGP). Sixth, phosphatidylglycerophosphatase and protein-tyrosine phosphatase dephosphorylates PGP to form phosphatidylglycerol (PG). Last, cardiolipin synthase catalyzes the synthesis of cardiolipin by transferring a phosphatidyl group from a second CDP-diacylglycerol to PG. It requires a divalent metal cation cofactor.

References:
PMID 21676256, PMID 22409430, PMID 21985965, PMID 10731132, PMID 12537568, PMID 12537572